Pathway: Pantothenate and CoA biosynthesis - Marinobacter sp. Arc7-DN-1
KEGG pathway mara00770
Organism: Marinobacter sp. Arc7-DN-1 (Prokaryotes > Bacteria > other Gammaproteobacteria > Marinobacter)
The steps and any description are KEGG's general ones. This genome's genes are matched to them by orthology.
Class: Metabolism > Metabolism of cofactors and vitamins

Coenzyme A biosynthesis, pantothenate => CoA (module M00120, complete in this genome)
(1) Pantothenate => D-4'-Phosphopantothenate. ATP + Pantothenate <=> ADP + D-4'-Phosphopantothenate (R03018, EC 2.7.1.33). Catalysed by type III pantothenate kinase: D0851_15540.
(2) D-4'-Phosphopantothenate => (R)-4'-Phosphopantothenoyl-L-cysteine. CTP + D-4'-Phosphopantothenate + L-Cysteine <=> CMP + Diphosphate + (R)-4'-Phosphopantothenoyl-L-cysteine (R04231, EC 6.3.2.5). Catalysed by phosphopantothenoylcysteine decarboxylase / phosphopantothenate---cysteine ligase: coaBC (D0851_10605).
(3) (R)-4'-Phosphopantothenoyl-L-cysteine => Pantetheine 4'-phosphate. (R)-4'-Phosphopantothenoyl-L-cysteine <=> Pantetheine 4'-phosphate + CO2 (R03269, EC 4.1.1.36). Catalysed by phosphopantothenoylcysteine decarboxylase / phosphopantothenate---cysteine ligase: coaBC.
(4) Pantetheine 4'-phosphate <=> Dephospho-CoA. ATP + Pantetheine 4'-phosphate <=> Diphosphate + Dephospho-CoA (R03035, EC 2.7.7.3). Catalysed by pantetheine-phosphate adenylyltransferase: D0851_10660.
(5) Dephospho-CoA => CoA. ATP + Dephospho-CoA <=> ADP + CoA (R00130, EC 2.7.1.24). Catalysed by dephospho-CoA kinase: D0851_05650.

Pantothenate biosynthesis, valine/L-aspartate => pantothenate (module M00119, partly present)
(1) L-Valine <=> 3-Methyl-2-oxobutanoic acid. L-Valine + 2-Oxoglutarate <=> 3-Methyl-2-oxobutanoic acid + L-Glutamate (R01214, EC 2.6.1.42). Catalysed by branched-chain amino acid aminotransferase: D0851_15965.
(2) 3-Methyl-2-oxobutanoic acid => 2-Dehydropantoate. 5,10-Methylenetetrahydrofolate + 3-Methyl-2-oxobutanoic acid + H2O <=> Tetrahydrofolate + 2-Dehydropantoate (R01226, EC 2.1.2.11). Catalysed by 3-methyl-2-oxobutanoate hydroxymethyltransferase: panB (D0851_15355).
(3) 2-Dehydropantoate <=> (R)-Pantoate. (R)-Pantoate + NADP+ <=> 2-Dehydropantoate + NADPH + H+ (R02472, EC 1.1.1.169). Catalysed by 2-dehydropantoate 2-reductase: D0851_19985.
(4) New starting compound: L-Aspartate => beta-Alanine. Reaction R00489. No gene is listed for this step.
(5) (R)-Pantoate + beta-Alanine => Pantothenate. ATP + (R)-Pantoate + beta-Alanine <=> AMP + Diphosphate + Pantothenate (R02473, EC 6.3.2.1). Catalysed by pantoate--beta-alanine ligase: D0851_15350.

Further reactions
3-Aminopropanal => beta-Alanine. 3-Aminopropanal + NAD+ + H2O <=> beta-Alanine + NADH + H+ (R00904, EC 1.2.1.3). Catalysed by aldehyde dehydrogenase (NAD+): D0851_01585, D0851_09905, D0851_13715.
Pantetheine 4'-phosphate <=> Dephospho-CoA. Dephospho-CoA + H2O <=> Pantetheine 4'-phosphate + AMP (R03036, EC 3.6.1.9). Catalysed by nucleoside triphosphate diphosphatase: D0851_17725.
CoA + Apo-[acyl-carrier protein] => Acyl-carrier protein + Adenosine 3',5'-bisphosphate. CoA + Apo-[acyl-carrier protein] <=> Adenosine 3',5'-bisphosphate + Acyl-carrier protein (R01625, EC 2.7.8.-). Catalysed by 4'-phosphopantetheinyl transferase: D0851_11635.
Acyl-carrier protein => Pantetheine 4'-phosphate + Apo-[acyl-carrier protein]. Acyl-carrier protein + H2O <=> Pantetheine 4'-phosphate + Apo-[acyl-carrier protein] (R01623, EC 3.1.4.14). Catalysed by acyl carrier protein phosphodiesterase: D0851_02055.
Pyruvate => (S)-2-Acetolactate. (S)-2-Acetolactate + CO2 <=> 2 Pyruvate (R00226, EC 2.2.1.6). Catalysed by acetolactate synthase I/II/III large subunit: D0851_09685, D0851_16445, D0851_18375, D0851_18545; acetolactate synthase I/III small subunit: D0851_16450; acetolactate synthase II small subunit: D0851_18540.
(S)-2-Acetolactate => (R)-2,3-Dihydroxy-3-methylbutanoate. (R)-2,3-Dihydroxy-3-methylbutanoate + NADP+ <=> (S)-2-Acetolactate + NADPH + H+ (R04439, EC 1.1.1.86). Catalysed by ketol-acid reductoisomerase: D0851_16455.
(R)-2,3-Dihydroxy-3-methylbutanoate => 3-Methyl-2-oxobutanoic acid. (R)-2,3-Dihydroxy-3-methylbutanoate <=> 3-Methyl-2-oxobutanoic acid + H2O (R04441, EC 4.2.1.9). Catalysed by dihydroxy-acid dehydratase: ilvD (D0851_10805), D0851_17040.
Pantetheine => Pantetheine 4'-phosphate. ATP + Pantetheine <=> ADP + Pantetheine 4'-phosphate (R02971, EC 2.7.1.33). Catalysed by type III pantothenate kinase: D0851_15540.
N-((R)-Pantothenoyl)-L-cysteine => (R)-4'-Phosphopantothenoyl-L-cysteine. ATP + N-((R)-Pantothenoyl)-L-cysteine <=> ADP + (R)-4'-Phosphopantothenoyl-L-cysteine (R04391, EC 2.7.1.33). Catalysed by type III pantothenate kinase: D0851_15540.

Modules complete in this genome
Valine/isoleucine biosynthesis, pyruvate => valine / 2-oxobutanoate => isoleucine (M00019)
Coenzyme A biosynthesis, pantothenate => CoA (M00120)
